P. pastoris model iMT1026 v3 (27410/group-assignment-2021-group-8-malonic-acid-in-k-phaffii): Arginine and proline metabolism
Organism: Komagataella phaffii GS115
6 reactions and 4 genes.

reaction | equation | compartment | EC | gene rule | PMID
ACODA: acetylornithine deacetylase | H2O + N-Acetylornithine -> Acetate + Ornithine | cytosol | 3.5.1.14 | PAS_chr1-1_0129 | - Closed in the default model.
DDPGA: 2-dehydro-3-deoxy-phosphogluconate aldolase | 4-Hydroxy-2-oxoglutarate -> Pyruvate + Glyoxylate | cytosol | 4.1.3.16 | - | -
P5CRm: pyrroline-5-carboxylate reductase (m) | 2 H+ + NADH + 1-Pyrroline-5-carboxylate -> NAD+ + L-Proline | cytosol | 1.5.1.2 | PAS_chr4_0398 | -
PROAKGOX1r: L-Proline,2-oxoglutarate:oxygen oxidoreductase (4-hydroxylating) (ER) | 2-Oxoglutarate + Oxygen + L-Proline <-> CO2 + Succinate + trans-4-Hydroxy-L-proline | cytosol | 1.14.11.2 | - | -
PUTA3: puta3 | H2O + NAD+ + L-Glutamate 5-semialdehyde <-> 2 H+ + NADH + L-Glutamate | mitochondria | 1.5.1.12 | PAS_chr2-1_0853 or PAS_chr4_0254 | -
G5SADsm: L-glutamate 5-semialdehyde dehydratase (spontaneous) | L-Glutamate 5-semialdehyde <-> H2O + H+ + 1-Pyrroline-5-carboxylate | mitochondria | - | - | -

Genes: PAS_chr1-1_0129, PAS_chr4_0398, PAS_chr2-1_0853, PAS_chr4_0254